phospholipid biosynthesis CL(16:1(9Z)/15:0cyclo/17:0cycw7c/17:0cycw7c) (PW001459)

Organism: Escherichia coli K-12 MG1655
Source: ECMDB

Reactions of these enzymes among the pathway's metabolites
1. Dihydroxyacetone phosphate + Hydrogen Ion + NADPH => NADP + Glycerol 3-phosphate; enzyme: Glycerol-3-phosphate dehydrogenase [NAD(P)+] (gpsA)
2. DG(19:1(9Z)/18:1(9Z)/0:0) + Hydrogen Ion + Cytidine triphosphate => Pyrophosphate + CDP-DG(19:1(9Z)/18:1(9Z)); enzyme: Phosphatidate cytidylyltransferase (cdsA)
3. CDP-DG(19:1(9Z)/18:1(9Z)) + Glycerol 3-phosphate => Hydrogen Ion + Cytidine monophosphate + PGP(18:1(9Z)/18:1(9Z)); enzyme: CDP-diacylglycerol--glycerol-3-phosphate 3-phosphatidyltransferase (pgsA)
4. CDP-DG(19:1(9Z)/18:1(9Z)) + Glycerol 3-phosphate => PGP(16:0/16:0) + Cytidine monophosphate + Hydrogen Ion; enzyme: CDP-diacylglycerol--glycerol-3-phosphate 3-phosphatidyltransferase (pgsA)
5. PGP(16:0/16:0) + Water => PG(15:0/16:1) + Phosphate; enzyme: Phosphatidylglycerophosphatase A (pgpA), Phosphatidylglycerophosphatase B (pgpB)

Proteins
1-acyl-sn-glycerol-3-phosphate acyltransferase (plsC, b3018, P26647); Acyl carrier protein (acpP, b1094, P0A6A8); CDP-diacylglycerol--glycerol-3-phosphate 3-phosphatidyltransferase (pgsA, b1912, P0ABF8); CDP-diacylglycerol--serine O-phosphatidyltransferase (pssA, b2585, P23830); Cardiolipin synthase C (clsC, b1046, P75919); Glycerol-3-phosphate acyltransferase (plsB, b4041, P0A7A7); Glycerol-3-phosphate dehydrogenase [NAD(P)+] (gpsA, b3608, P0A6S7); Phosphatidate cytidylyltransferase (cdsA, b0175, P0ABG1); Phosphatidylglycerophosphatase A (pgpA, b0418, P18200); Phosphatidylglycerophosphatase B (pgpB, b1278, P0A924); Phosphatidylserine decarboxylase proenzyme (psd, b4160, P0A8K1)

Metabolites
CDP-DG(19:1(9Z)/18:1(9Z)); CL(16:1(9Z)/15:0cyclo/17:0cycw7c/17:0cycw7c); Carbon dioxide; Coenzyme A; Cytidine monophosphate; Cytidine triphosphate; DG(19:1(9Z)/18:1(9Z)/0:0); Dihydroxyacetone phosphate; Ethanolamine; Glycerol 3-phosphate; Hydrogen ion; L-Serine; LPA(18:1(9Z)/0:0); NADP; NADPH; Octadecenoyl-CoA (N-C18:1CoA); PE(17:0cycw7c/17:0cycw7c); PG(15:0/16:1); PGP(16:0/16:0); PGP(18:1(9Z)/18:1(9Z)); PS(17:0/17:0); PS(19:iso/18:1(9Z)); Phosphate; Pyrophosphate; Stearoyl-CoA; Water